A KEGG organism pathway
Organism: Burkholderia thailandensis E264 (Prokaryotes > Bacteria > Betaproteobacteria > Burkholderia)
Projected from a reference pathway through KEGG orthologs, so not all of it need apply to this organism.

Reaction sequence 1
(1) Nitrate => Nitrite. Nitrite + Acceptor + H2O <=> Nitrate + Reduced acceptor (R00798, EC 1.7.99.-). Catalysed by nitrate reductase / nitrite oxidoreductase, alpha subunit: BTH_I1854, BTH_II1249; nitrate reductase / nitrite oxidoreductase, beta subunit: narH-1 (BTH_I1853), narH-2 (BTH_II1250); assimilatory nitrate reductase catalytic subunit: BTH_I0462; nitrate reductase gamma subunit: narI-1 (BTH_I1851), narI-2 (BTH_II1252). Alternatively: Nitrate + Hydroquinone <=> Nitrite + Quinone + H2O (R09497, EC 1.7.5.1). Catalysed by nitrate reductase / nitrite oxidoreductase, alpha subunit: BTH_I1854, BTH_II1249; nitrate reductase / nitrite oxidoreductase, beta subunit: narH-1, narH-2; nitrate reductase gamma subunit: narI-1, narI-2.
(2) Nitrite => Ammonia. Ammonia + 3 NAD+ + 2 H2O <=> Nitrite + 3 NADH + 3 H+ (R00787, EC 1.7.1.15, 1.7.1.4). Catalysed by nitrite reductase (NADH) large subunit: nirB-2 (BTH_II1170); nitrite reductase (NADH) small subunit: nirD (BTH_II1171); nitrite reductase [NAD(P)H] small subunit: BTH_I0463; nitrite reductase [NAD(P)H] large subunit: nirB-1 (BTH_I0464).

Reaction sequence 2
(1) Nitrate => Nitrite. Reaction R00798 (BTH_I1854, BTH_II1249, narH-1, narH-2, BTH_I0462, narI-1, narI-2), as in step 1 of reaction sequence 1.
(2) Nitrite => Nitric oxide. Nitric oxide + H2O + Ferricytochrome c <=> Nitrite + Ferrocytochrome c + H+ (R00783, EC 1.7.2.1). Catalysed by nitrite reductase (NO-forming): BTH_II0881, BTH_II0944. Alternatively: Nitric oxide + H2O + Oxidized azurin <=> Nitrite + Reduced azurin + H+ (R00785, EC 1.7.2.1). Catalysed by nitrite reductase (NO-forming): BTH_II0881, BTH_II0944.
(3) Nitric oxide => Nitrous oxide. 2 Nitric oxide + 2 Ferrocytochrome c + 2 H+ <=> Nitrous oxide + 2 Ferricytochrome c + H2O (R00294, EC 1.7.2.5). Catalysed by nitric oxide reductase subunit B: BTH_I1813, BTH_II0945.
(4) Nitrous oxide => Nitrogen. Nitrogen + 2 Ferricytochrome c + H2O <=> Nitrous oxide + 2 Ferrocytochrome c + 2 H+ (R02804, EC 1.7.2.4). Catalysed by nitrous-oxide reductase: BTH_I2325.

This pathway is Nitrogen cycle - Burkholderia thailandensis E264.
KEGG pathway bte01310
Class: Pathway map

Modules complete in this genome
Assimilatory nitrate reduction, nitrate => ammonia (M00531)
Dissimilatory nitrate reduction, nitrate => ammonia (M00530)
